A KEGG organism pathway
Organism: Intestinibacillus sp. NTUH-41-i26 (Prokaryotes > Bacteria > Clostridia > Intestinibacillus)
Derived from the reference map by orthology, which does not show that the pathway is active here.

Reaction sequence 1:
(1) alpha-D-Glucose => alpha-D-Glucose 6-phosphate. ATP + alpha-D-Glucose <=> ADP + alpha-D-Glucose 6-phosphate (R01786, EC 2.7.1.2). Catalysed by glucokinase: RX717_08185, RX717_11985.
(2) alpha-D-Glucose 6-phosphate <=> D-Fructose 6-phosphate (R13199, EC 5.3.1.9). Catalysed by glucose-6-phosphate isomerase: RX717_09550.
(3) D-Fructose 6-phosphate => D-Fructose 1,6-bisphosphate. ATP + D-Fructose 6-phosphate <=> ADP + D-Fructose 1,6-bisphosphate (R00756, EC 2.7.1.11). Catalysed by 6-phosphofructokinase 1: pfkA (RX717_09990); ATP-dependent phosphofructokinase / diphosphate-dependent phosphofructokinase: RX717_00790, RX717_07265.
(4) D-Fructose 1,6-bisphosphate <=> Glycerone phosphate + D-Glyceraldehyde 3-phosphate (R01068, EC 4.1.2.13). Catalysed by fructose-bisphosphate aldolase, class II: RX717_00550, fba (RX717_07270).
(5) Glycerone phosphate <=> D-Glyceraldehyde 3-phosphate. D-Glyceraldehyde 3-phosphate <=> Glycerone phosphate (R01015, EC 5.3.1.1). Catalysed by triosephosphate isomerase (TIM): tpiA (RX717_13325).
(6) D-Glyceraldehyde 3-phosphate <=> 3-Phospho-D-glyceroyl phosphate. D-Glyceraldehyde 3-phosphate + Orthophosphate + NAD+ <=> 3-Phospho-D-glyceroyl phosphate + NADH + H+ (R01061, EC 1.2.1.12). Catalysed by glyceraldehyde 3-phosphate dehydrogenase (phosphorylating): gap (RX717_00530).
(7) 3-Phospho-D-glyceroyl phosphate <=> 3-Phospho-D-glycerate. ATP + 3-Phospho-D-glycerate <=> ADP + 3-Phospho-D-glyceroyl phosphate (R01512, EC 2.7.2.3). Catalysed by phosphoglycerate kinase: pgk (RX717_13330).
(8) 3-Phospho-D-glycerate <=> 2-Phospho-D-glycerate. 2-Phospho-D-glycerate <=> 3-Phospho-D-glycerate (R01518, EC 5.4.2.12). Catalysed by 2,3-bisphosphoglycerate-independent phosphoglycerate mutase: gpmI (RX717_13320).
(9) 2-Phospho-D-glycerate <=> Phosphoenolpyruvate. 2-Phospho-D-glycerate <=> Phosphoenolpyruvate + H2O (R00658, EC 4.2.1.11). Catalysed by enolase 1/2/3: eno (RX717_13315).
(10) Phosphoenolpyruvate => Pyruvate. ATP + Pyruvate <=> ADP + Phosphoenolpyruvate (R00200, EC 2.7.1.40). Catalysed by pyruvate kinase: pyk (RX717_13885).

Reaction sequence 2:
(1) beta-D-Glucose 6-phosphate => D-Glucono-1,5-lactone 6-phosphate. beta-D-Glucose 6-phosphate + NADP+ <=> D-Glucono-1,5-lactone 6-phosphate + NADPH + H+ (R02736, EC 1.1.1.363, 1.1.1.49). Catalysed by glucose-6-phosphate 1-dehydrogenase: zwf (RX717_07960). Alternatively: beta-D-Glucose 6-phosphate + NAD+ <=> D-Glucono-1,5-lactone 6-phosphate + NADH + H+ (R10907, EC 1.1.1.363). Catalysed by glucose-6-phosphate 1-dehydrogenase: zwf.
(2) D-Glucono-1,5-lactone 6-phosphate => 6-Phospho-D-gluconate. D-Glucono-1,5-lactone 6-phosphate + H2O <=> 6-Phospho-D-gluconate (R02035, EC 3.1.1.31). Catalysed by 6-phosphogluconolactonase: RX717_07950.
(3) 6-Phospho-D-gluconate => D-Ribulose 5-phosphate. 6-Phospho-D-gluconate + NADP+ <=> D-Ribulose 5-phosphate + CO2 + NADPH + H+ (R01528, EC 1.1.1.44). Catalysed by 6-phosphogluconate dehydrogenase: gndA (RX717_07955). Alternatively: 6-Phospho-D-gluconate + NAD+ <=> D-Ribulose 5-phosphate + CO2 + NADH + H+ (R10221, EC 1.1.1.343). Catalysed by 6-phosphogluconate dehydrogenase: gndA.

Reaction sequence 3:
(1) Oxaloacetate + Acetyl-CoA <=> Citrate. Citrate + CoA <=> Acetyl-CoA + H2O + Oxaloacetate (R00351, EC 2.3.3.1, 2.3.3.5). Catalysed by citrate synthase: RX717_06785, RX717_15430.
(2) Citrate => Isocitrate. Citrate <=> cis-Aconitate + H2O (R01325, EC 4.2.1.3). Catalysed by aconitate hydratase: RX717_09475. Then: Isocitrate <=> cis-Aconitate + H2O (R01900, EC 4.2.1.3). Catalysed by aconitate hydratase: RX717_09475. Alternatively: Citrate <=> Isocitrate (R01324, EC 4.2.1.3). Catalysed by aconitate hydratase: RX717_09475.
(3) Isocitrate <=> 2-Oxoglutarate. Isocitrate + NAD+ <=> 2-Oxoglutarate + CO2 + NADH + H+ (R00709, EC 1.1.1.41). Catalysed by isocitrate dehydrogenase (NAD+): RX717_09470.

Reaction sequence 4:
(1) L-Serine => O-Acetyl-L-serine. L-Serine + Acetyl-CoA <=> O-Acetyl-L-serine + CoA (R00586, EC 2.3.1.30). Catalysed by serine O-acetyltransferase: epsC (RX717_01580).
(2) O-Acetyl-L-serine + Hydrogen sulfide => L-Cysteine. O-Acetyl-L-serine + Hydrogen sulfide <=> L-Cysteine + Acetate (R00897, EC 2.5.1.47). Catalysed by cysteine synthase: cysK (RX717_04335), cysK (RX717_04510).

Reaction sequence 5:
(1) Acetyl-CoA <=> Acetyl phosphate. Acetyl-CoA + Orthophosphate <=> CoA + Acetyl phosphate (R00230, EC 2.3.1.8). Catalysed by phosphate acetyltransferase: pta (RX717_01790), pta (RX717_06735).
(2) Acetyl phosphate <=> Acetate. ATP + Acetate <=> ADP + Acetyl phosphate (R00315, EC 2.7.2.1). Catalysed by acetate kinase: RX717_14570.

Reaction sequence 6 (genes listed for only part of it):
(1) beta-D-Glucose 6-phosphate => D-Glucono-1,5-lactone 6-phosphate. Reaction R02736 (zwf), as in step 1 of reaction sequence 2. Alternatively: Reaction R10907 (zwf), as in step 1 of reaction sequence 2.
(2) D-Glucono-1,5-lactone 6-phosphate => 6-Phospho-D-gluconate. Reaction R02035 (RX717_07950), as in step 2 of reaction sequence 2.
(3) 6-Phospho-D-gluconate => D-Ribulose 5-phosphate. Reaction R01528 (gndA), as in step 3 of reaction sequence 2. Alternatively: Reaction R10221 (gndA), as in step 3 of reaction sequence 2.
(4) D-Ribulose 5-phosphate <=> D-Xylulose 5-phosphate (R01529, EC 5.1.3.1). Catalysed by ribulose-phosphate 3-epimerase: rpe (RX717_06940).
(5) From the product of step 3: D-Ribulose 5-phosphate <=> D-Ribose 5-phosphate. D-Ribose 5-phosphate <=> D-Ribulose 5-phosphate (R01056, EC 5.3.1.6). Catalysed by ribose 5-phosphate isomerase A: rpiA (RX717_14630); ribose 5-phosphate isomerase B: RX717_02210.
(6) D-Ribose 5-phosphate + D-Xylulose 5-phosphate <=> Sedoheptulose 7-phosphate + D-Glyceraldehyde 3-phosphate. Sedoheptulose 7-phosphate + D-Glyceraldehyde 3-phosphate <=> D-Ribose 5-phosphate + D-Xylulose 5-phosphate (R01641, EC 2.2.1.1). Catalysed by transketolase: RX717_00575, RX717_00580, RX717_00635, RX717_00640, RX717_00845, RX717_00850, RX717_01925, RX717_01930, RX717_02215, RX717_02220, RX717_04440, RX717_04445, RX717_06330, RX717_06335, RX717_06460, RX717_06465, RX717_06490, RX717_06495, RX717_07995, RX717_08000, RX717_12180, RX717_12185, RX717_14065, RX717_14070.
(7) Sedoheptulose 7-phosphate + D-Glyceraldehyde 3-phosphate <=> D-Erythrose 4-phosphate + D-Fructose 6-phosphate. Reaction R08575. No gene is listed for this step.
(8) D-Erythrose 4-phosphate + D-Xylulose 5-phosphate <=> D-Fructose 6-phosphate + D-Glyceraldehyde 3-phosphate. D-Fructose 6-phosphate + D-Glyceraldehyde 3-phosphate <=> D-Erythrose 4-phosphate + D-Xylulose 5-phosphate (R01067, EC 2.2.1.1). Catalysed by transketolase: RX717_00575, RX717_00580, RX717_00635, RX717_00640, RX717_00845, RX717_00850, RX717_01925, RX717_01930, RX717_02215, RX717_02220, RX717_04440, RX717_04445, RX717_06330, RX717_06335, RX717_06460, RX717_06465, RX717_06490, RX717_06495, RX717_07995, RX717_08000, RX717_12180, RX717_12185, RX717_14065, RX717_14070.
(9) D-Fructose 6-phosphate <=> alpha-D-Glucose 6-phosphate. Reaction R13199 (RX717_09550), as in step 2 of reaction sequence 1.
(10) alpha-D-Glucose 6-phosphate <=> beta-D-Glucose 6-phosphate (R02739, EC 5.3.1.9). Catalysed by glucose-6-phosphate isomerase: RX717_09550.

Reaction sequence 7 (genes listed for only part of it):
(1) D-Gluconic acid => 2-Dehydro-3-deoxy-D-gluconate. Reaction R01538. No gene is listed for this step.
(2) 2-Dehydro-3-deoxy-D-gluconate => 2-Dehydro-3-deoxy-6-phospho-D-gluconate. ATP + 2-Dehydro-3-deoxy-D-gluconate <=> ADP + 2-Dehydro-3-deoxy-6-phospho-D-gluconate (R01541, EC 2.7.1.45). Catalysed by 2-dehydro-3-deoxygluconokinase: RX717_04055.
(3) 2-Dehydro-3-deoxy-6-phospho-D-gluconate <=> D-Glyceraldehyde 3-phosphate + Pyruvate (R05605, EC 4.1.2.14). Catalysed by 2-dehydro-3-deoxyphosphogluconate aldolase / (4S)-4-hydroxy-2-oxoglutarate aldolase: eda (RX717_04065), RX717_06300.
(4) D-Glyceraldehyde 3-phosphate <=> 3-Phospho-D-glyceroyl phosphate. Reaction R01061 (gap), as in step 6 of reaction sequence 1.
(5) 3-Phospho-D-glyceroyl phosphate <=> 3-Phospho-D-glycerate. Reaction R01512 (pgk), as in step 7 of reaction sequence 1.

Reaction sequence 8 (genes listed for only part of it):
(1) 3-Phospho-D-glycerate => 3-Phosphonooxypyruvate. 3-Phospho-D-glycerate + NAD+ <=> 3-Phosphonooxypyruvate + NADH + H+ (R01513, EC 1.1.1.95). Catalysed by D-3-phosphoglycerate dehydrogenase / 2-oxoglutarate reductase: RX717_00235, RX717_00675, RX717_10775, RX717_14025.
(2) 3-Phosphonooxypyruvate => O-Phospho-L-serine. O-Phospho-L-serine + 2-Oxoglutarate <=> 3-Phosphonooxypyruvate + L-Glutamate (R04173, EC 2.6.1.52). Catalysed by phosphoserine aminotransferase: serC (RX717_00240).
(3) O-Phospho-L-serine => L-Serine. Reaction R00582. No gene is listed for this step.

Further reactions:
- Acetyl-CoA => Malonyl-CoA. ATP + Acetyl-CoA + HCO3- <=> ADP + Orthophosphate + Malonyl-CoA (R00742, EC 6.4.1.2). Catalysed by acetyl-CoA carboxylase, biotin carboxylase subunit: accC (RX717_02825); acetyl-CoA carboxylase carboxyl transferase subunit alpha: RX717_02835; acetyl-CoA carboxylase carboxyl transferase subunit beta: accD (RX717_02830); acetyl-CoA carboxylase biotin carboxyl carrier protein: accB (RX717_02815).
- 3-Hydroxypropionyl-CoA => Propenoyl-CoA. 3-Hydroxypropionyl-CoA <=> Propenoyl-CoA + H2O (R03045, EC 4.2.1.116). Catalysed by 3-hydroxypropionyl-coenzyme A dehydratase: RX717_03505.
- Succinate <=> Fumarate. Quinone + Succinate <=> Hydroquinone + Fumarate (R02164, EC 1.3.5.1). Catalysed by succinate dehydrogenase flavoprotein subunit: RX717_13070.
- Fumarate <=> (S)-Malate. (S)-Malate <=> Fumarate + H2O (R01082, EC 4.2.1.2). Catalysed by fumarate hydratase subunit alpha: RX717_09610; fumarate hydratase subunit beta: RX717_07550.
- 4-Hydroxybutyryl-CoA <=> Crotonoyl-CoA. 4-Hydroxybutyryl-CoA <=> Crotonoyl-CoA + H2O (R10782, EC 4.2.1.120). Catalysed by 4-hydroxybutyryl-CoA dehydratase / vinylacetyl-CoA-Delta-isomerase: RX717_00835, RX717_03935.
- Crotonoyl-CoA <=> (S)-3-Hydroxybutanoyl-CoA. (S)-3-Hydroxybutanoyl-CoA <=> Crotonoyl-CoA + H2O (R03026, EC 4.2.1.150). Catalysed by short-chain-enoyl-CoA hydratase: RX717_03915.
- Acetoacetyl-CoA <=> Acetyl-CoA. 2 Acetyl-CoA <=> CoA + Acetoacetyl-CoA (R00238, EC 2.3.1.9). Catalysed by acetyl-CoA C-acetyltransferase: RX717_03920.
- Acetyl-CoA <=> Pyruvate. 2 Reduced ferredoxin + Acetyl-CoA + CO2 + 2 H+ <=> 2 Oxidized ferredoxin + Pyruvate + CoA (R01196, EC 1.2.7.1). Catalysed by pyruvate-ferredoxin/flavodoxin oxidoreductase: nifJ (RX717_10475).
- D-Erythrose 4-phosphate + Glycerone phosphate => Sedoheptulose 1,7-bisphosphate. Sedoheptulose 1,7-bisphosphate <=> Glycerone phosphate + D-Erythrose 4-phosphate (R01829, EC 4.1.2.13). Catalysed by fructose-bisphosphate aldolase, class II: RX717_00550, fba.
- Acetyl-CoA <=> Pyruvate. Pyruvate + CoA + Oxidized flavodoxin <=> Acetyl-CoA + CO2 + Reduced flavodoxin (R10866, EC 1.2.8.1). Catalysed by pyruvate-ferredoxin/flavodoxin oxidoreductase: nifJ.
- Pyruvate => Phosphoenolpyruvate. ATP + Pyruvate + Orthophosphate <=> AMP + Phosphoenolpyruvate + Diphosphate (R00206, EC 2.7.9.1). Catalysed by pyruvate, orthophosphate dikinase: ppdK (RX717_13175).
- Glycine => L-Serine. 5,10-Methylenetetrahydrofolate + Glycine + H2O <=> Tetrahydrofolate + L-Serine (R00945, EC 2.1.2.1). Catalysed by glycine hydroxymethyltransferase: glyA (RX717_09555).
- (S)-Malate <=> Pyruvate. (S)-Malate + NAD+ <=> Pyruvate + CO2 + NADH + H+ (R00214, EC 1.1.1.38). Catalysed by malate dehydrogenase (oxaloacetate-decarboxylating): RX717_06515.
- CO2 <=> CO. CO + H2O + 2 Oxidized ferredoxin <=> CO2 + 2 Reduced ferredoxin + 2 H+ (R07157, EC 1.2.7.4). Catalysed by anaerobic carbon-monoxide dehydrogenase iron sulfur subunit: RX717_04705.
- 10-Formyltetrahydrofolate => 5,10-Methenyltetrahydrofolate. 5,10-Methenyltetrahydrofolate + H2O <=> 10-Formyltetrahydrofolate + H+ (R01655, EC 3.5.4.9). Catalysed by methylenetetrahydrofolate dehydrogenase (NADP+) / methenyltetrahydrofolate cyclohydrolase: folD (RX717_14680).
- 5,10-Methenyltetrahydrofolate => 5,10-Methylenetetrahydrofolate. 5,10-Methylenetetrahydrofolate + NADP+ <=> 5,10-Methenyltetrahydrofolate + NADPH (R01220, EC 1.5.1.5). Catalysed by methylenetetrahydrofolate dehydrogenase (NADP+) / methenyltetrahydrofolate cyclohydrolase: folD.
- 5,10-Methylenetetrahydrofolate => 5-Methyltetrahydrofolate. 5-Methyltetrahydrofolate + NAD+ <=> 5,10-Methylenetetrahydrofolate + NADH + H+ (R07168, EC 1.5.1.54). Catalysed by methylenetetrahydrofolate reductase (NADH): metF (RX717_08035).
- Propanoyl-CoA => Propenoyl-CoA. Electron-transferring flavoprotein + Propanoyl-CoA <=> Reduced electron-transferring flavoprotein + Propenoyl-CoA (R04432, EC 1.3.8.1). Catalysed by butyryl-CoA dehydrogenase: RX717_01800, RX717_03470, RX717_03510, RX717_13140.
- D-Ribose 5-phosphate <=> 5-Phospho-alpha-D-ribose 1-diphosphate. ATP + D-Ribose 5-phosphate <=> AMP + 5-Phospho-alpha-D-ribose 1-diphosphate (R01049, EC 2.7.6.1). Catalysed by ribose-phosphate pyrophosphokinase: RX717_02525.
- Succinate semialdehyde <=> 4-Hydroxybutanoic acid. 4-Hydroxybutanoic acid + NAD+ <=> Succinate semialdehyde + NADH + H+ (R01644, EC 1.1.1.61). Catalysed by 4-hydroxybutyrate dehydrogenase: RX717_00900, RX717_03940, RX717_07990.
- 4-Hydroxybutanoic acid <=> 4-Hydroxybutyryl-CoA. 4-Hydroxybutanoic acid + Acetyl-CoA <=> 4-Hydroxybutyryl-CoA + Acetate (R05336, EC 2.8.3.-). Catalysed by 4-hydroxybutyrate CoA-transferase: RX717_00830, RX717_10070.
- Butanoyl-CoA => Crotonoyl-CoA. Butanoyl-CoA + FAD <=> FADH2 + Crotonoyl-CoA (R01175, EC 1.3.8.1). Catalysed by butyryl-CoA dehydrogenase: RX717_01800, RX717_03470, RX717_03510, RX717_13140.
- (S)-3-Hydroxybutanoyl-CoA <=> Acetoacetyl-CoA. (S)-3-Hydroxybutanoyl-CoA + NADP+ <=> Acetoacetyl-CoA + NADPH + H+ (R01976, EC 1.1.1.157). Catalysed by 3-hydroxybutyryl-CoA dehydrogenase: RX717_03910, RX717_14015.
- alpha-D-Glucose 6-phosphate <=> beta-D-Fructose 6-phosphate (R02740, EC 5.3.1.9). Catalysed by glucose-6-phosphate isomerase: RX717_09550.
- L-Serine => Ammonia + Pyruvate. L-Serine <=> Pyruvate + Ammonia (R00220, EC 4.3.1.19). Catalysed by threonine dehydratase: ilvA (RX717_07540).
- Formate => CO2. Formate + NAD+ <=> H+ + CO2 + NADH (R00519, EC 1.17.1.9). Catalysed by formate dehydrogenase subunit gamma: RX717_10570.

This pathway is Carbon metabolism - Intestinibacillus sp. NTUH-41-i26.
KEGG pathway int01200
Class: Pathway map

Carbon metabolism is the most basic aspect of life. This map presents an overall view of central carbon metabolism, where the number of carbons is shown for each compound denoted by a circle, excluding a cofactor (CoA, CoM, THF, or THMPT) that is replaced by an asterisk. The map contains carbon utilization pathways of glycolysis (map00010), pentose phosphate pathway (map00030), and citrate cycle (map00020), and six known carbon fixation pathways (map00710 and map00720) as well as some pathways of methane metabolism (map00680). The six carbon fixation pathways are: (1) reductive pentose phosphate cycle (Calvin cycle) in plants and cyanobacteria that perform oxygenic photosynthesis, (2) reductive citrate cycle in photosynthetic green sulfur bacteria and some chemolithoautotrophs, (3) 3-hydroxypropionate bi-cycle in photosynthetic green nonsulfur bacteria, two variants of 4-hydroxybutyrate pathways in Crenarchaeota called (4) hydroxypropionate-hydroxybutyrate cycle and (5) dicarboxylate-hydroxybutyrate cycle, and (6) reductive acetyl-CoA pathway in methanogenic bacteria.

Modules complete in this genome:
- Cysteine biosynthesis, serine => cysteine (M00021)
- Citrate cycle, first carbon oxidation, oxaloacetate => 2-oxoglutarate (M00010)
- Glycolysis, core module involving three-carbon compounds (M00002)
- PRPP biosynthesis, ribose-5P => PRPP (M00005)
- Pentose phosphate pathway, oxidative phase, glucose-6P => ribulose-5P (M00006)
- Glycolysis (Embden-Meyerhof pathway), glucose => pyruvate (M00001)
- Phosphate acetyltransferase-acetate kinase pathway, acetyl-CoA => acetate (M00579)
- Pyruvate oxidation, pyruvate => acetyl-CoA (M00307)
